# Fatty acid biosynthesis - Escherichia coli APEC O78 (APEC)
KEGG pathway ecoa00061
Organism: Escherichia coli APEC O78 (APEC) (Prokaryotes > Bacteria > Enterobacteria > Escherichia)
Derived from the reference map by orthology, which does not show that the pathway is active here.
Class: Metabolism > Lipid metabolism

## Fatty acid biosynthesis, elongation (module M00083, complete in this genome)
1. Acetyl-[acyl-carrier protein] + Malonyl-[acyl-carrier protein] => Acetoacetyl-[acp]. Acetyl-[acyl-carrier protein] + Malonyl-[acyl-carrier protein] <=> Acetoacetyl-[acp] + CO2 + Acyl-carrier protein (R04355, EC 2.3.1.179, 2.3.1.41). Catalysed by 3-oxoacyl-[acyl-carrier-protein] synthase I: APECO78_15435; 3-oxoacyl-[acyl-carrier-protein] synthase II: APECO78_09435.
2. Acetoacetyl-[acp] <=> (3R)-3-Hydroxybutanoyl-[acyl-carrier protein]. (3R)-3-Hydroxybutanoyl-[acyl-carrier protein] + NADP+ <=> Acetoacetyl-[acp] + NADPH + H+ (R04533, EC 1.1.1.100). Catalysed by 3-oxoacyl-[acyl-carrier protein] reductase: APECO78_01985, fabG (APECO78_09425).
3. (3R)-3-Hydroxybutanoyl-[acyl-carrier protein] <=> But-2-enoyl-[acyl-carrier protein]. (3R)-3-Hydroxybutanoyl-[acyl-carrier protein] <=> But-2-enoyl-[acyl-carrier protein] + H2O (R04428, EC 4.2.1.59). Catalysed by 3-hydroxyacyl-[acyl-carrier protein] dehydratase / trans-2-decenoyl-[acyl-carrier protein] isomerase: APECO78_08760; 3-hydroxyacyl-[acyl-carrier-protein] dehydratase: APECO78_04330.
4. But-2-enoyl-[acyl-carrier protein] <=> Butyryl-[acp]. Butyryl-[acp] + NAD+ <=> But-2-enoyl-[acyl-carrier protein] + NADH + H+ (R04429, EC 1.3.1.9). Catalysed by enoyl-[acyl-carrier protein] reductase I: APECO78_10315. Alternatively: Butyryl-[acp] + NADP+ <=> But-2-enoyl-[acyl-carrier protein] + NADPH + H+ (R04430, EC 1.3.1.10). Catalysed by enoyl-[acyl-carrier protein] reductase I: APECO78_10315.
5. Butyryl-[acp] + Malonyl-[acyl-carrier protein] => 3-Oxohexanoyl-[acp]. Butyryl-[acp] + Malonyl-[acyl-carrier protein] <=> 3-Oxohexanoyl-[acp] + CO2 + Acyl-carrier protein (R04952, EC 2.3.1.179, 2.3.1.41). Catalysed by 3-oxoacyl-[acyl-carrier-protein] synthase I: APECO78_15435; 3-oxoacyl-[acyl-carrier-protein] synthase II: APECO78_09435.
6. 3-Oxohexanoyl-[acp] <=> (3R)-3-Hydroxyhexanoyl-[acyl-carrier protein]. (3R)-3-Hydroxyhexanoyl-[acyl-carrier protein] + NADP+ <=> 3-Oxohexanoyl-[acp] + NADPH + H+ (R04953, EC 1.1.1.100). Catalysed by 3-oxoacyl-[acyl-carrier protein] reductase: APECO78_01985, fabG.
7. (3R)-3-Hydroxyhexanoyl-[acyl-carrier protein] <=> trans-Hex-2-enoyl-[acp]. (3R)-3-Hydroxyhexanoyl-[acyl-carrier protein] <=> trans-Hex-2-enoyl-[acp] + H2O (R04954, EC 4.2.1.59). Catalysed by 3-hydroxyacyl-[acyl-carrier protein] dehydratase / trans-2-decenoyl-[acyl-carrier protein] isomerase: APECO78_08760; 3-hydroxyacyl-[acyl-carrier-protein] dehydratase: APECO78_04330.
8. trans-Hex-2-enoyl-[acp] <=> Hexanoyl-[acp]. Hexanoyl-[acp] + NAD+ <=> trans-Hex-2-enoyl-[acp] + NADH + H+ (R04955, EC 1.3.1.9). Catalysed by enoyl-[acyl-carrier protein] reductase I: APECO78_10315. Alternatively: Hexanoyl-[acp] + NADP+ <=> trans-Hex-2-enoyl-[acp] + NADPH + H+ (R04956, EC 1.3.1.10). Catalysed by enoyl-[acyl-carrier protein] reductase I: APECO78_10315.
9. Hexanoyl-[acp] + Malonyl-[acyl-carrier protein] => 3-Oxooctanoyl-[acp]. Hexanoyl-[acp] + Malonyl-[acyl-carrier protein] <=> 3-Oxooctanoyl-[acp] + CO2 + Acyl-carrier protein (R04957, EC 2.3.1.179, 2.3.1.41). Catalysed by 3-oxoacyl-[acyl-carrier-protein] synthase I: APECO78_15435; 3-oxoacyl-[acyl-carrier-protein] synthase II: APECO78_09435.
10. 3-Oxooctanoyl-[acp] <=> (3R)-3-Hydroxyoctanoyl-[acyl-carrier protein]. (3R)-3-Hydroxyoctanoyl-[acyl-carrier protein] + NADP+ <=> 3-Oxooctanoyl-[acp] + NADPH + H+ (R04536, EC 1.1.1.100). Catalysed by 3-oxoacyl-[acyl-carrier protein] reductase: APECO78_01985, fabG.
11. (3R)-3-Hydroxyoctanoyl-[acyl-carrier protein] <=> trans-Oct-2-enoyl-[acp]. (3R)-3-Hydroxyoctanoyl-[acyl-carrier protein] <=> trans-Oct-2-enoyl-[acp] + H2O (R04537, EC 4.2.1.59). Catalysed by 3-hydroxyacyl-[acyl-carrier protein] dehydratase / trans-2-decenoyl-[acyl-carrier protein] isomerase: APECO78_08760; 3-hydroxyacyl-[acyl-carrier-protein] dehydratase: APECO78_04330.
12. trans-Oct-2-enoyl-[acp] <=> Octanoyl-[acp]. Octanoyl-[acp] + NAD+ <=> trans-Oct-2-enoyl-[acp] + NADH + H+ (R04958, EC 1.3.1.9). Catalysed by enoyl-[acyl-carrier protein] reductase I: APECO78_10315. Alternatively: Octanoyl-[acp] + NADP+ <=> trans-Oct-2-enoyl-[acp] + NADPH + H+ (R04959, EC 1.3.1.10). Catalysed by enoyl-[acyl-carrier protein] reductase I: APECO78_10315.
13. Octanoyl-[acp] + Malonyl-[acyl-carrier protein] => 3-Oxodecanoyl-[acp]. Octanoyl-[acp] + Malonyl-[acyl-carrier protein] <=> 3-Oxodecanoyl-[acp] + CO2 + Acyl-carrier protein (R04960, EC 2.3.1.179, 2.3.1.41). Catalysed by 3-oxoacyl-[acyl-carrier-protein] synthase I: APECO78_15435; 3-oxoacyl-[acyl-carrier-protein] synthase II: APECO78_09435.
14. 3-Oxodecanoyl-[acp] <=> (3R)-3-Hydroxydecanoyl-[acyl-carrier protein]. (3R)-3-Hydroxydecanoyl-[acyl-carrier protein] + NADP+ <=> 3-Oxodecanoyl-[acp] + NADPH (R04534, EC 1.1.1.100). Catalysed by 3-oxoacyl-[acyl-carrier protein] reductase: APECO78_01985, fabG.
15. (3R)-3-Hydroxydecanoyl-[acyl-carrier protein] <=> trans-Dec-2-enoyl-[acp]. (3R)-3-Hydroxydecanoyl-[acyl-carrier protein] <=> trans-Dec-2-enoyl-[acp] + H2O (R04535, EC 4.2.1.59). Catalysed by 3-hydroxyacyl-[acyl-carrier protein] dehydratase / trans-2-decenoyl-[acyl-carrier protein] isomerase: APECO78_08760; 3-hydroxyacyl-[acyl-carrier-protein] dehydratase: APECO78_04330.
16. trans-Dec-2-enoyl-[acp] <=> Decanoyl-[acp]. Decanoyl-[acp] + NAD+ <=> trans-Dec-2-enoyl-[acp] + NADH + H+ (R04961, EC 1.3.1.9). Catalysed by enoyl-[acyl-carrier protein] reductase I: APECO78_10315. Alternatively: Decanoyl-[acp] + NADP+ <=> trans-Dec-2-enoyl-[acp] + NADPH + H+ (R04962, EC 1.3.1.10). Catalysed by enoyl-[acyl-carrier protein] reductase I: APECO78_10315.
17. Decanoyl-[acp] + Malonyl-[acyl-carrier protein] => 3-Oxododecanoyl-[acp]. Decanoyl-[acp] + Malonyl-[acyl-carrier protein] <=> 3-Oxododecanoyl-[acp] + CO2 + Acyl-carrier protein (R04963, EC 2.3.1.179, 2.3.1.41). Catalysed by 3-oxoacyl-[acyl-carrier-protein] synthase I: APECO78_15435; 3-oxoacyl-[acyl-carrier-protein] synthase II: APECO78_09435.
18. 3-Oxododecanoyl-[acp] <=> (3R)-3-Hydroxydodecanoyl-[acyl-carrier protein]. (3R)-3-Hydroxydodecanoyl-[acyl-carrier protein] + NADP+ <=> 3-Oxododecanoyl-[acp] + NADPH + H+ (R04964, EC 1.1.1.100). Catalysed by 3-oxoacyl-[acyl-carrier protein] reductase: APECO78_01985, fabG.
19. (3R)-3-Hydroxydodecanoyl-[acyl-carrier protein] <=> trans-Dodec-2-enoyl-[acp]. (3R)-3-Hydroxydodecanoyl-[acyl-carrier protein] <=> trans-Dodec-2-enoyl-[acp] + H2O (R04965, EC 4.2.1.59). Catalysed by 3-hydroxyacyl-[acyl-carrier protein] dehydratase / trans-2-decenoyl-[acyl-carrier protein] isomerase: APECO78_08760; 3-hydroxyacyl-[acyl-carrier-protein] dehydratase: APECO78_04330.
20. trans-Dodec-2-enoyl-[acp] <=> Dodecanoyl-[acyl-carrier protein]. Dodecanoyl-[acyl-carrier protein] + NAD+ <=> trans-Dodec-2-enoyl-[acp] + NADH + H+ (R04724, EC 1.3.1.9). Catalysed by enoyl-[acyl-carrier protein] reductase I: APECO78_10315. Alternatively: Dodecanoyl-[acyl-carrier protein] + NADP+ <=> trans-Dodec-2-enoyl-[acp] + NADPH + H+ (R04725, EC 1.3.1.10). Catalysed by enoyl-[acyl-carrier protein] reductase I: APECO78_10315.
21. Dodecanoyl-[acyl-carrier protein] + Malonyl-[acyl-carrier protein] => 3-Oxotetradecanoyl-[acp]. Dodecanoyl-[acyl-carrier protein] + Malonyl-[acyl-carrier protein] <=> 3-Oxotetradecanoyl-[acp] + CO2 + Acyl-carrier protein (R04726, EC 2.3.1.179, 2.3.1.41). Catalysed by 3-oxoacyl-[acyl-carrier-protein] synthase I: APECO78_15435; 3-oxoacyl-[acyl-carrier-protein] synthase II: APECO78_09435.
22. 3-Oxotetradecanoyl-[acp] <=> (3R)-3-Hydroxytetradecanoyl-[acyl-carrier protein]. (3R)-3-Hydroxytetradecanoyl-[acyl-carrier protein] + NADP+ <=> 3-Oxotetradecanoyl-[acp] + NADPH + H+ (R04566, EC 1.1.1.100). Catalysed by 3-oxoacyl-[acyl-carrier protein] reductase: APECO78_01985, fabG.
23. (3R)-3-Hydroxytetradecanoyl-[acyl-carrier protein] <=> trans-Tetradec-2-enoyl-[acp]. (3R)-3-Hydroxytetradecanoyl-[acyl-carrier protein] <=> trans-Tetradec-2-enoyl-[acp] + H2O (R04568, EC 4.2.1.59). Catalysed by 3-hydroxyacyl-[acyl-carrier protein] dehydratase / trans-2-decenoyl-[acyl-carrier protein] isomerase: APECO78_08760; 3-hydroxyacyl-[acyl-carrier-protein] dehydratase: APECO78_04330.
24. trans-Tetradec-2-enoyl-[acp] <=> Tetradecanoyl-[acp]. Tetradecanoyl-[acp] + NAD+ <=> trans-Tetradec-2-enoyl-[acp] + NADH + H+ (R04966, EC 1.3.1.9). Catalysed by enoyl-[acyl-carrier protein] reductase I: APECO78_10315. Alternatively: Tetradecanoyl-[acp] + NADP+ <=> trans-Tetradec-2-enoyl-[acp] + NADPH + H+ (R04967, EC 1.3.1.10). Catalysed by enoyl-[acyl-carrier protein] reductase I: APECO78_10315.
25. Tetradecanoyl-[acp] + Malonyl-[acyl-carrier protein] => 3-Oxohexadecanoyl-[acp]. Tetradecanoyl-[acp] + Malonyl-[acyl-carrier protein] <=> 3-Oxohexadecanoyl-[acp] + CO2 + Acyl-carrier protein (R04968, EC 2.3.1.179, 2.3.1.41). Catalysed by 3-oxoacyl-[acyl-carrier-protein] synthase I: APECO78_15435; 3-oxoacyl-[acyl-carrier-protein] synthase II: APECO78_09435.
26. 3-Oxohexadecanoyl-[acp] <=> (3R)-3-Hydroxypalmitoyl-[acyl-carrier protein]. (3R)-3-Hydroxypalmitoyl-[acyl-carrier protein] + NADP+ <=> 3-Oxohexadecanoyl-[acp] + NADPH + H+ (R04543, EC 1.1.1.100). Catalysed by 3-oxoacyl-[acyl-carrier protein] reductase: APECO78_01985, fabG.
27. (3R)-3-Hydroxypalmitoyl-[acyl-carrier protein] <=> trans-Hexadec-2-enoyl-[acp]. (3R)-3-Hydroxypalmitoyl-[acyl-carrier protein] <=> trans-Hexadec-2-enoyl-[acp] + H2O (R04544, EC 4.2.1.59). Catalysed by 3-hydroxyacyl-[acyl-carrier protein] dehydratase / trans-2-decenoyl-[acyl-carrier protein] isomerase: APECO78_08760; 3-hydroxyacyl-[acyl-carrier-protein] dehydratase: APECO78_04330.
28. trans-Hexadec-2-enoyl-[acp] <=> Hexadecanoyl-[acp]. Hexadecanoyl-[acp] + NAD+ <=> trans-Hexadec-2-enoyl-[acp] + NADH + H+ (R04969, EC 1.3.1.9). Catalysed by enoyl-[acyl-carrier protein] reductase I: APECO78_10315. Alternatively: Hexadecanoyl-[acp] + NADP+ <=> trans-Hexadec-2-enoyl-[acp] + NADPH + H+ (R04970, EC 1.3.1.10). Catalysed by enoyl-[acyl-carrier protein] reductase I: APECO78_10315.

## Fatty acid biosynthesis, initiation (module M00082, complete in this genome)
1. Acetyl-CoA <=> Malonyl-CoA. ATP + Acetyl-CoA + HCO3- <=> ADP + Orthophosphate + Malonyl-CoA (R00742, EC 6.4.1.2). Catalysed by acetyl-CoA carboxylase, biotin carboxylase subunit: APECO78_20100; acetyl-CoA carboxylase carboxyl transferase subunit alpha: APECO78_04355; acetyl-CoA carboxylase carboxyl transferase subunit beta: APECO78_15400; acetyl-CoA carboxylase biotin carboxyl carrier protein: APECO78_20095.
2. Malonyl-CoA => Malonyl-[acyl-carrier protein]. Malonyl-CoA + Acyl-carrier protein <=> CoA + Malonyl-[acyl-carrier protein] (R01626, EC 2.3.1.39). Catalysed by [acyl-carrier-protein] S-malonyltransferase: APECO78_09125, APECO78_09420.
3. From the substrate of step 1: Acetyl-CoA => Acetyl-[acyl-carrier protein]. Reaction R01624. No gene is listed for this step.
4. Acetyl-[acyl-carrier protein] + Malonyl-[acyl-carrier protein] => Acetoacetyl-[acp]. Reaction R04355 (APECO78_15435, APECO78_09435), as in step 1 of module M00083.
* Alternative to steps 3-4: Acetyl-CoA + Malonyl-[acyl-carrier protein] => Acetoacetyl-[acp]. Acetyl-CoA + Malonyl-[acyl-carrier protein] <=> Acetoacetyl-[acp] + CoA + CO2 (R10707, EC 2.3.1.180). Catalysed by 3-oxoacyl-[acyl-carrier-protein] synthase III: APECO78_09415.

## Further reactions
* Hexadecanoic acid => Palmitoyl-CoA. ATP + Hexadecanoic acid + CoA <=> AMP + Palmitoyl-CoA + Diphosphate (R01280, EC 6.2.1.3). Catalysed by long-chain-fatty-acid---CoA ligase: APECO78_12825.
* Acyl-[acyl-carrier protein] + Malonyl-[acyl-carrier protein] => 3-Oxoacyl-[acyl-carrier protein]. Acyl-[acyl-carrier protein] + Malonyl-[acyl-carrier protein] <=> 3-Oxoacyl-[acyl-carrier protein] + CO2 + Acyl-carrier protein (R02768, EC 2.3.1.179, 2.3.1.41). Catalysed by 3-oxoacyl-[acyl-carrier-protein] synthase I: APECO78_15435; 3-oxoacyl-[acyl-carrier-protein] synthase II: APECO78_09435.
* 3-Oxoacyl-[acyl-carrier protein] <=> (3R)-3-Hydroxyacyl-[acyl-carrier protein]. (3R)-3-Hydroxyacyl-[acyl-carrier protein] + NADP+ <=> 3-Oxoacyl-[acyl-carrier protein] + NADPH + H+ (R02767, EC 1.1.1.100). Catalysed by 3-oxoacyl-[acyl-carrier protein] reductase: APECO78_01985, fabG.
* (3R)-3-Hydroxyacyl-[acyl-carrier protein] <=> trans-2,3-Dehydroacyl-[acyl-carrier protein]. (3R)-3-Hydroxyacyl-[acyl-carrier protein] <=> trans-2,3-Dehydroacyl-[acyl-carrier protein] + H2O (R10208, EC 4.2.1.59). Catalysed by 3-hydroxyacyl-[acyl-carrier protein] dehydratase / trans-2-decenoyl-[acyl-carrier protein] isomerase: APECO78_08760; 3-hydroxyacyl-[acyl-carrier-protein] dehydratase: APECO78_04330.
* trans-2,3-Dehydroacyl-[acyl-carrier protein] <=> Acyl-[acyl-carrier protein]. Acyl-[acyl-carrier protein] + NAD+ <=> trans-2,3-Dehydroacyl-[acyl-carrier protein] + NADH + H+ (R01403, EC 1.3.1.9). Catalysed by enoyl-[acyl-carrier protein] reductase I: APECO78_10315.
* trans-2,3-Dehydroacyl-[acyl-carrier protein] <=> Acyl-[acyl-carrier protein]. Acyl-[acyl-carrier protein] + NADP+ <=> trans-2,3-Dehydroacyl-[acyl-carrier protein] + NADPH + H+ (R01404, EC 1.3.1.10). Catalysed by enoyl-[acyl-carrier protein] reductase I: APECO78_10315.
* Hexadecanoyl-[acp] + Malonyl-[acyl-carrier protein] => 3-Oxostearoyl-[acp]. Hexadecanoyl-[acp] + Malonyl-[acyl-carrier protein] <=> 3-Oxostearoyl-[acp] + Acyl-carrier protein + CO2 (R07762, EC 2.3.1.179, 2.3.1.41). Catalysed by 3-oxoacyl-[acyl-carrier-protein] synthase I: APECO78_15435; 3-oxoacyl-[acyl-carrier-protein] synthase II: APECO78_09435.
* 3-Oxostearoyl-[acp] <=> (3R)-3-Hydroxyoctadecanoyl-[acyl-carrier protein]. 3-Oxostearoyl-[acp] + NADPH + H+ <=> (3R)-3-Hydroxyoctadecanoyl-[acyl-carrier protein] + NADP+ (R07763, EC 1.1.1.100). Catalysed by 3-oxoacyl-[acyl-carrier protein] reductase: APECO78_01985, fabG.
* (3R)-3-Hydroxyoctadecanoyl-[acyl-carrier protein] <=> (2E)-Octadecenoyl-[acp]. (3R)-3-Hydroxyoctadecanoyl-[acyl-carrier protein] <=> (2E)-Octadecenoyl-[acp] + H2O (R07764, EC 2.3.1.-, 4.2.1.-). Catalysed by 3-hydroxyacyl-[acyl-carrier-protein] dehydratase: APECO78_04330.
* (2E)-Octadecenoyl-[acp] <=> Octadecanoyl-[acyl-carrier protein]. (2E)-Octadecenoyl-[acp] + NADH + H+ <=> Octadecanoyl-[acyl-carrier protein] + NAD+ (R07765, EC 1.3.1.9). Catalysed by enoyl-[acyl-carrier protein] reductase I: APECO78_10315.
* trans-Dec-2-enoyl-[acp] <=> cis-Dec-3-enoyl-[acp] (R07639, EC 5.3.3.14). Catalysed by 3-hydroxyacyl-[acyl-carrier protein] dehydratase / trans-2-decenoyl-[acyl-carrier protein] isomerase: APECO78_08760.
* Long-chain fatty acid => Long-chain acyl-CoA. ATP + Long-chain fatty acid + CoA <=> AMP + Diphosphate + Long-chain acyl-CoA (R00390, EC 6.2.1.3). Catalysed by long-chain-fatty-acid---CoA ligase: APECO78_12825.

## Other genes on the map
* APECO78_09430: hypothetical protein [K02078]
* APECO78_18675: hypothetical protein [K02078]

## Compounds on the reference map, across all species
Acetyl-CoA; Malonyl-CoA; Palmitoyl-CoA; Acyl-[acyl-carrier protein]; Acyl-carrier protein; Hexadecanoic acid; Malonate; Long-chain fatty acid; 3-Oxoacyl-[acyl-carrier protein]; trans-2,3-Dehydroacyl-[acyl-carrier protein]; (9Z)-Octadecenoic acid; Oleoyl-[acyl-carrier protein]; Malonyl-[acyl-carrier protein]; (3R)-3-Hydroxyacyl-[acyl-carrier protein]; Octadecanoic acid; Decanoic acid; Dodecanoic acid; Long-chain acyl-CoA; Acetyl-[acyl-carrier protein]; Octadecanoyl-[acyl-carrier protein]; cis-Dec-3-enoyl-[acp]; But-2-enoyl-[acyl-carrier protein]; (3R)-3-Hydroxybutanoyl-[acyl-carrier protein]; (3R)-3-Hydroxydecanoyl-[acyl-carrier protein]; (3R)-3-Hydroxyoctanoyl-[acyl-carrier protein]; (3R)-3-Hydroxypalmitoyl-[acyl-carrier protein]; (3R)-3-Hydroxytetradecanoyl-[acyl-carrier protein]; Dodecanoyl-[acyl-carrier protein]; Acetoacetyl-[acp]; Butyryl-[acp]; 3-Oxohexanoyl-[acp]; (3R)-3-Hydroxyhexanoyl-[acyl-carrier protein]; trans-Hex-2-enoyl-[acp]; Hexanoyl-[acp]; 3-Oxooctanoyl-[acp]; trans-Oct-2-enoyl-[acp]; Octanoyl-[acp]; 3-Oxodecanoyl-[acp]; trans-Dec-2-enoyl-[acp]; Decanoyl-[acp]; 3-Oxododecanoyl-[acp]; (3R)-3-Hydroxydodecanoyl-[acyl-carrier protein]; trans-Dodec-2-enoyl-[acp]; 3-Oxotetradecanoyl-[acp]; trans-Tetradec-2-enoyl-[acp]; Tetradecanoyl-[acp]; 3-Oxohexadecanoyl-[acp]; trans-Hexadec-2-enoyl-[acp]; Hexadecanoyl-[acp]; Octanoic acid; Tetradecanoic acid; (9Z)-Hexadecenoic acid; 3-Oxostearoyl-[acp]; (3R)-3-Hydroxyoctadecanoyl-[acyl-carrier protein]; (2E)-Octadecenoyl-[acp]; Hexadecenoyl-[acyl-carrier protein]; Long-chain acyl-[acyl-carrier protein]; n-7 Unsaturated acyl-[acyl-carrier protein]

## Modules complete in this genome
* beta-Oxidation, acyl-CoA synthesis (M00086)
* Fatty acid biosynthesis, initiation (M00082)
* Fatty acid biosynthesis, elongation (M00083)

## Related pathways
* Citrate cycle (TCA cycle); Fatty acid degradation; beta-Alanine metabolism; Glycerolipid metabolism; Glycerophospholipid metabolism; Pyruvate metabolism; Lipoic acid metabolism
